One subsystem of Corynebacterium glutamicum (jmcamza/biotech-strains-gems), a genome-scale metabolic model of Corynebacterium glutamicum: 3 reactions and 3 genes.
The model file names no subsystems; reactions are grouped by the subsystem or pathway that their identifiers have in BiGG, VMH, KEGG or MetaCyc, so a group may be only a fragment of its pathway.

- AMP + Inorganic triphosphate ⇌ ADP + Diphosphate in the cytosol. Adenylate kinase (Inorganic triphosphate) (EC 2.7.4.3), encoded by WP_003854403.1.
- ATP + Ammonium + UTP → ADP + CTP + 2 H+ + Phosphate in the cytosol. CTP synthase  NH3 (EC 6.3.4.2), encoded by WP_038583999.1.
- H+ + H2O + 5-Methylcytosine ⇌ Ammonium + Thymine in the cytosol. 5-Methylcytosine aminohydrolase (EC 3.5.4.1), encoded by WP_003855650.1.

Subsystem: Nucleotide Metabolism